Biosynthesis of cofactors - Corynebacterium lehmanniae WGS1525
KEGG pathway cleh01240
Organism: Corynebacterium lehmanniae WGS1525
Genes are placed on KEGG's reference pathway by orthology. The organism may not use every step.
Only part of this genome's gene assignments is listed here.
Class: Pathway map

Reactions
* L-Glutamate => L-Glutamyl-tRNA(Glu). tRNA(Glu) + L-Glutamate + ATP <=> L-Glutamyl-tRNA(Glu) + Diphosphate + AMP (R05578, EC 6.1.1.17). Catalysed by glutamyl-tRNA synthetase: gltX (ACF3NP_04800), gluQRS (ACF3NP_09585).
* Orotate + 5-Phospho-alpha-D-ribose 1-diphosphate => Orotidine 5'-phosphate. Orotidine 5'-phosphate + Diphosphate <=> Orotate + 5-Phospho-alpha-D-ribose 1-diphosphate (R01870, EC 2.4.2.10). Catalysed by orotate phosphoribosyltransferase: pyrE (ACF3NP_11810).
* D-Ribose 5-phosphate + D-Glyceraldehyde 3-phosphate + L-Glutamine => Pyridoxal phosphate. D-Ribose 5-phosphate + D-Glyceraldehyde 3-phosphate + L-Glutamine <=> Pyridoxal phosphate + L-Glutamate + 3 H2O + Orthophosphate (R10089, EC 4.3.3.6). Catalysed by pyridoxal 5'-phosphate synthase pdxS subunit: pdxS (ACF3NP_04040).
* Enzyme N6-(dihydrolipoyl)lysine <=> Enzyme N6-(lipoyl)lysine. Enzyme N6-(dihydrolipoyl)lysine + NAD+ <=> Enzyme N6-(lipoyl)lysine + NADH + H+ (R07618, EC 1.8.1.4). Catalysed by dihydrolipoyl dehydrogenase: lpdA (ACF3NP_09165).
* L-Methionine => S-Adenosyl-L-methionine. Orthophosphate + Diphosphate + S-Adenosyl-L-methionine <=> ATP + L-Methionine + H2O (R00177, EC 2.5.1.6). Catalysed by S-adenosylmethionine synthetase: metK (ACF3NP_03630).
